SRR9222262.asm1 (Gibbons-Lab/2021_microbiome_course_data): Starch and sucrose metabolism
Organism: an organism or community that the file does not name
11 reactions and 7 genes.
The model file names no subsystems; reactions are grouped by the subsystem or pathway that their identifiers have in BiGG, VMH, KEGG or MetaCyc, so a group may be only a fragment of its pathway.

1. Beta-glucosidase (BGLA), EC 3.2.1.21, 3.2.1.74
   Cellobiose + H2O <=> 2 D-Glucose  (cytosol)
   Genes: k141_67_125 or k141_77_13
   KEGG R00306, R06104; MetaNetX MNXR96241

2. Maltose 6  phosphate glucosidase (MAL6PG), EC 3.2.1.122
   H2O + Maltose 6'-phosphate <=> D-Glucose 6-phosphate + D-Glucose  (cytosol)
   Rhea 20421, 20422; KEGG R00838, R06115; MetaNetX MNXR101336

3. Beta-glucoside kinase (BGLK)
   ATP + Cellobiose + H2O => ADP + D-Glucose 6-phosphate + D-Glucose + H+  (cytosol)
   Genes: k141_53_10
   MetaNetX MNXR96243

4. RXN-12960 (MAK)
   ATP + Maltose <=> ADP + H+ + Alpha-maltose 1-phosphate  (cytosol)
   Genes: k141_74_434

5. Maltosyltransferase  4 units specific (MALTT)
   2 Alpha-maltose 1-phosphate => Glycogen 4 units linear glucan + 2 Phosphate  (cytosol)

6. 1 4 alpha glucan branching enzyme  glyg4n   bglyg4n (GLBRAN3)
   Glycogen 4 units linear glucan => Branching glycogen 4 units  (cytosol)

7. Glycogen debranching enzyme  bglyg4n   glyg4n (GLDBRAN3)
   Branching glycogen 4 units => Glycogen 4 units linear glucan  (cytosol)
   Genes: k141_74_613

8. Isoamylase (ISOAML)
   Branching glycogen 4 units + H2O => Maltotetraose  (cytosol)
   Genes: k141_74_613

9. Alpha glucosidase (MALT), EC 3.2.1.20
   H2O + Maltose => 2 D-Glucose  (cytosol)
   Genes: k141_74_434
   KEGG R00028; MetaNetX MNXR101350

10. MNXR86162 (PEPA)
   Maltose + Phosphate => H2O + Maltose 6'-phosphate  (cytosol)
   Genes: k141_14_235

11. PGMT_2
   Beta D Glucose 1 phosphate => D-Glucose 6-phosphate  (cytosol)
   Genes: k141_14_9